Glycolysis / Gluconeogenesis in Gardnerella vaginalis ATCC 14018 = JCM 11026
Subsystem of 585528.19 (emmamglass/Gardnerella_Pangenome), a genome-scale metabolic model of Gardnerella vaginalis ATCC 14018 = JCM 11026. It holds 20 reactions and 32 genes.
The model file names no subsystems; reactions are grouped by the subsystem or pathway that their identifiers have in BiGG, VMH, KEGG or MetaCyc, so a group may be only a fragment of its pathway.
Gene identifiers with a prefix, such as dsd:GD606_04755, appear to be sequence matches in KEGG and can belong to other species.

1. 3-PGK (rxn38257_c), EC 2.7.2.3
   ATP + 3-Phosphoglycerate <=> ADP + 1,3-Bisphospho-D-glycerate  (cytosol)
   Genes: dsd:GD606_04755 or gvg:HMPREF0421_20767

2. 3-phosphoglyceraldehyde dehydrogenase (rxn38113_c), EC 1.2.1.12, 1.2.1.59
   NAD + Phosphate + Glyceraldehyde3-phosphate <=> NADH + H+ + 1,3-Bisphospho-D-glycerate  (cytosol)
   Genes: gvg:HMPREF0421_21168

3. 2-Phospho-D-glycerate 2,3-phosphomutase (rxn35234_c), EC 5.4.2.1, 5.4.2.11, 5.4.2.12
   3-Phosphoglycerate <=> 2-Phospho-D-glycerate  (cytosol)
   Genes: ccz:CCALI_02366 or gvg:HMPREF0421_20538 or serw:FY030_15480 or bths:CNY62_11350 or mib:UY43_C0001G0586 or bcho:BcFMB_06125

4. 14-3-2-protein (rxn37953_c), EC 4.2.1.11
   2-Phospho-D-glycerate <=> H2O + Phosphoenolpyruvate  (cytosol)
   Genes: gvg:HMPREF0421_20718

5. ATP:pyruvate 2-O-phosphotransferase (rxn35242_c), EC 2.7.1.40
   ADP + Phosphoenolpyruvate + H+ <=> ATP + Pyruvate  (cytosol)
   Genes: gvg:HMPREF0421_20976

6. (S)-Lactate:NAD+ oxidoreductase (rxn34240_c), EC 1.1.1.27
   L-Lactate + NAD <=> NADH + Pyruvate + H+  (cytosol)
   Genes: gvg:HMPREF0421_20719 or gvg:HMPREF0421_20527

7. pyruvate dehydrogenase E1 component alpha subunit (rxn31361_c), EC 1.2.4.1, 2.2.1.6, 4.1.1.1
   Pyruvate + TPP + H+ => CO2 + 2-Hydroxyethyl-ThPP  (cytosol)
   Genes: gvg:HMPREF0421_20896

8. Alpha-D-Glucose-1-Phosphate Phosphohydrolase (rxn15095_c), EC 3.1.3.10
   H2O + Glucose-1-phosphate => Phosphate + ALPHA-D-GLUCOSE  (cytosol)
   Genes: gvh:HMPREF9231_1023

9. ATP:alpha-D-glucose 6-phosphotransferase (rxn38359_c), EC 2.7.1.1, 2.7.1.2
   ALPHA-D-GLUCOSE + ATP <=> 6-O-phosphonato-alpha-D-glucopyranose + ADP + H+  (cytosol)
   Genes: gvg:HMPREF0421_20174 or cth:Cthe_0390 or tto:Thethe_01622 or gvg:HMPREF0421_20897 or pmo:Pmob_0855 or art:Arth_0580

10. RXN-6182 (rxn38399_c), EC 5.3.1.9
   6-O-phosphonato-alpha-D-glucopyranose <=> 6-O-phosphonato-beta-D-fructofuranose  (cytosol)
   Genes: vei:Veis_4222 or gvg:HMPREF0421_21223

11. Polyphosphate:D-glucose 6-phosphotransferase (rxn15314_c), EC 2.7.1.63
   ALPHA-D-GLUCOSE => 6-O-phosphonato-alpha-D-glucopyranose  (cytosol)
   Genes: gvg:HMPREF0421_20797

12. ALCOHOL-DEHYDROG-RXN (rxn38034_c), EC 1.1.1.1, 1.1.1.71
   Ethanol + NAD <=> NADH + H+ + Acetaldehyde  (cytosol)
   Genes: gvg:HMPREF0421_21285 or gvg:HMPREF0421_20841

13. 1,6-Diphosphofructose aldolase (rxn38097_c), EC 4.1.2.13
   1,6-di-O-phosphonato-beta-D-fructofuranose <=> Glycerone-phosphate + Glyceraldehyde3-phosphate  (cytosol)
   Genes: gvg:HMPREF0421_20056

14. Triosephosphate Isomerase (rxn33035_c), EC 5.3.1.1
   Glyceraldehyde3-phosphate <=> Glycerone-phosphate  (cytosol)
   Genes: gvg:HMPREF0421_20768 or tgy:X802_05030

15. Aldose 1-epimerase (rxn34185_c), EC 5.1.3.3
   D-Glucose <=> beta-D-Glucose  (cytosol)
   Genes: gvg:HMPREF0421_21170

16. Glucokinase (rxn33404_c), EC 2.7.1.1, 2.7.1.2
   beta-D-Glucose + ATP <=> beta-D-Glucose 6-phosphate + ADP + H+  (cytosol)
   Genes: gvg:HMPREF0421_20174 or cth:Cthe_0390 or tto:Thethe_01622 or gvg:HMPREF0421_20897 or pmo:Pmob_0855 or art:Arth_0580

17. Glucose-6-Phosphate Isomerase (rxn34220_c), EC 5.1.3.15, 5.3.1.9
   D-glucose-6-phosphate <=> beta-D-Glucose 6-phosphate  (cytosol)
   Genes: vei:Veis_4222 or gvg:HMPREF0421_21223

18. Glucose-6-Phosphate Isomerase (rxn33486_c), EC 5.3.1.9
   beta-D-Glucose 6-phosphate <=> D-fructose-6-phosphate  (cytosol)
   Genes: vei:Veis_4222 or gvg:HMPREF0421_21223

19. Polyphosphate:D-glucose 6-phosphotransferase (rxn06120_c), EC 2.7.1.63
   beta-D-Glucose => beta-D-Glucose 6-phosphate  (cytosol)
   Genes: gvg:HMPREF0421_20797

20. Phosphoglucomutase (rxn33867_c), EC 5.4.2.2, 5.4.2.5
   Glucose-1-phosphate <=> D-glucose-6-phosphate  (cytosol)
   Genes: gvg:HMPREF0421_20388 or stur:STURON_00823

Genes: dsd:GD606_04755, gvg:HMPREF0421_20767, ccz:CCALI_02366, gvg:HMPREF0421_20538, serw:FY030_15480, bths:CNY62_11350, mib:UY43_C0001G0586, bcho:BcFMB_06125, gvg:HMPREF0421_20174, cth:Cthe_0390, tto:Thethe_01622, gvg:HMPREF0421_20897, pmo:Pmob_0855, art:Arth_0580, gvg:HMPREF0421_20719, gvg:HMPREF0421_20527, gvh:HMPREF9231_1023, gvg:HMPREF0421_21285, gvg:HMPREF0421_20841, gvg:HMPREF0421_20896, vei:Veis_4222, gvg:HMPREF0421_21223, gvg:HMPREF0421_20718, gvg:HMPREF0421_20056, gvg:HMPREF0421_20797, gvg:HMPREF0421_20768, tgy:X802_05030, gvg:HMPREF0421_21170, gvg:HMPREF0421_20388, stur:STURON_00823, gvg:HMPREF0421_21168, gvg:HMPREF0421_20976